NT5014 (franciscozorrilla/melanie_screen_GEMs): Fatty Acid Metabolism
Organism: an organism or community that the file does not name
16 reactions.
The model file names no subsystems; reactions are grouped by the subsystem or pathway that their identifiers have in BiGG, VMH, KEGG or MetaCyc, so a group may be only a fragment of its pathway.

1. Palmitoyl CoA desaturase  n C160CoA   n C161CoA, EC 1.14.19.1
   H+ + NADPH + O2 + Palmitoyl-CoA (n-C16:0CoA) → 2 H2O + Hexadecenoyl-CoA (n-C16:1CoA) + NADP+  (cytosol)

2. Stearoyl CoA desaturase  n C180CoA   n C181CoA, EC 1.14.19.1
   H+ + NADPH + O2 + Stearoyl-CoA (n-C18:0CoA) → 2 H2O + NADP+ + Octadecenoyl-CoA (n-C18:1CoA)  (cytosol)

3. Fatty acid oxidation (tetradecanoate)
   ATP + 7 CoA + 6 FAD + 6 H2O + 6 NAD+ + Tetradecanoate (n-C14:0) → 7 Acetyl-CoA + AMP + 6 FADH2 + 6 H+ + 6 NADH + Diphosphate  (cytosol)

4. Fatty acid synthase  n C80   lumped reaction, EC 2.3.1.85
   Acetyl-CoA + 8 H+ + 3 Malonyl-CoA + 6 NADPH → 3 CO2 + 4 CoA + 2 H2O + 6 NADP+ + Octanoate (n-C8:0)  (cytosol)

5. Fatty acid synthase  n C100, EC 2.3.1.85
   3 H+ + Malonyl-CoA + 2 NADPH + Octanoate (n-C8:0) → CO2 + CoA + Decanoate (n-C10:0) + H2O + 2 NADP+  (cytosol)

6. Fatty acid synthase  n C120, EC 2.3.1.85
   Decanoate (n-C10:0) + 3 H+ + Malonyl-CoA + 2 NADPH → CO2 + CoA + Dodecanoate (n-C12:0) + H2O + 2 NADP+  (cytosol)

7. FAO11
   ATP + 8 CoA + 6 FAD + 7 H2O + Hexadecenoate (n-C16:1) + 7 NAD+ → 8 Acetyl-CoA + AMP + 6 FADH2 + 7 H+ + 7 NADH + Diphosphate  (cytosol)

8. PHDCATA
   Acyl carrier protein + Phenol palmitic coenzyme A ⇌ CoA + Phenol palmitic acid ACP  (cytosol)

9. PLIPA1E160, EC 3.1.1.32
   H2O + Phosphatidylethanolamine (dihexadecanoyl, n-C16:0) → 2-Acyl-sn-glycero-3-phosphoethanolamine (n-C16:0) + H+ + Hexadecanoate (n-C16:0)  (cytosol)

10. Fatty acid oxidation (n-C16:0)
   ATP + 8 CoA + 7 FAD + 7 H2O + Hexadecanoate (n-C16:0) + 7 NAD+ → 8 Acetyl-CoA + AMP + 7 FADH2 + 7 H+ + 7 NADH + Diphosphate  (cytosol)

11. Fatty acid synthase  n C180, EC 2.3.1.85
   3 H+ + Hexadecanoate (n-C16:0) + Malonyl-CoA + 2 NADPH → CO2 + CoA + H2O + 2 NADP+ + Octadecanoate (n-C18:0)  (cytosol)

12. Fatty acid oxidation (octadecanoate)
   ATP + 9 CoA + 8 FAD + 8 H2O + 8 NAD+ + Octadecanoate (n-C18:0) → 9 Acetyl-CoA + AMP + 8 FADH2 + 8 H+ + 8 NADH + Diphosphate  (cytosol)

13. FAS200
   3 H+ + Malonyl-CoA + 2 NADPH + Octadecanoate (n-C18:0) → CO2 + CoA + H2O + 2 NADP+ + Arachidic acid  (cytosol)

14. Fatty acid synthase  n C181
   4 H+ + Hexadecanoate (n-C16:0) + Malonyl-CoA + 3 NADPH + O2 → CO2 + CoA + 3 H2O + 3 NADP+ + Octadecenoate (n-C18:1)  (cytosol)

15. FAO10
   ATP + 9 CoA + 7 FAD + 8 H2O + 8 NAD+ + Octadecenoate (n-C18:1) → 9 Acetyl-CoA + AMP + 7 FADH2 + 8 H+ + 8 NADH + Diphosphate  (cytosol)

16. PLIPA1E180, EC 3.1.1.32
   H2O + Phosphatidylethanolamine (dioctadecanoyl, n-C18:0) → 2-Acyl-sn-glycero-3-phosphoethanolamine (n-C18:0) + H+ + Octadecanoate (n-C18:0)  (cytosol)